One subsystem of AGORA2 Escherichia coli KTE97, a genome-scale metabolic model of Escherichia coli KTE97, version 2.01: 18 reactions and 33 genes.

1. N-Acetylneuraminate lyase, EC 4.1.3.3
   N-acetylneuraminate → N-acetyl-D-mannosamine + Pyruvate  (cytosol)
   Genes: (WP_000224714.1 or WI1_RS07115) or (WI1_RS07115 or WP_000224714.1)

2. N-Acetyl-D-Mannosamine Kinase, EC 2.7.1.60
   N-acetyl-D-mannosamine + ATP → N-acetyl-D-mannosamine 6-phosphate(2-) + ADP + H+  (cytosol)
   Genes: WI1_RS07130 or WP_000209058.1

3. N-acetylmannosamine 6-phosphate epimerase, EC 5.1.3.9
   N-acetyl-D-mannosamine 6-phosphate(2-) ⇌ N-acetyl-D-glucosamine 6-phosphate(2-)  (cytosol)
   Genes: WI1_RS07125

4. Phosphoacetylglucosamine Mutase, EC 5.4.2.3
   N-acetyl-D-glucosamine 6-phosphate(2-) ⇌ N-Acetyl-D-glucosamine 1-phosphate  (cytosol)
   Genes: WI1_RS00850 or WP_000816471.1 or WP_000090645.1

5. UDP-N-Acetylglucosamine Diphosphorylase, EC 2.7.7.23
   N-Acetyl-D-glucosamine 1-phosphate + H+ + UTP → Diphosphate + UDP-N-acetyl-alpha-D-glucosamine(2-)  (cytosol)
   Genes: 1169370.3.3759_5_4.peg

6. UDP-N-acetylglucosamine 2-epimerase, EC 5.1.3.14
   UDP-N-acetyl-alpha-D-glucosamine(2-) ⇌ UDP-N-acetyl-D-mannosamine  (cytosol)
   Genes: WI1_RS04225 or WP_000866670.1

7. UDP-N-acetyl-D-mannosamine oxidoreductase, EC 1.1.1.336
   H2O + 2 NAD+ + UDP-N-acetyl-D-mannosamine → 3 H+ + 2 NADH + UDP-N-acetyl-D-mannosaminouronate  (cytosol)
   Genes: WI1_RS04220 or WP_000006609.1

8. UDP-N-acetyl-D-glucosamine 2-epimerase (Hydrolysis), EC 3.2.1.183, 5.1.3.14, 5.1.3.7
   H2O + UDP-N-acetyl-alpha-D-glucosamine(2-) ⇌ N-acetyl-D-mannosamine + H+ + UDP  (cytosol)
   Genes: WI1_RS04225 or WP_000866670.1

9. N-Acetyl-D-mannosamine 6-phosphate hydrolase
   N-acetyl-D-mannosamine + phosphate ⇌ N-acetyl-D-mannosamine 6-phosphate(2-) + H2O  (cytosol)
   Genes: WP_001298457.1

10. UDP-N-Acetylglucosamine 4-Epimerase, EC 5.1.3.7
   UDP-N-acetyl-alpha-D-glucosamine(2-) ⇌ UDP-N-acetyl-D-galactosamine(2-)  (cytosol)
   Genes: (WP_000999475.1 or WI1_RS19225) or (WP_001265443.1 or WI1_RS19225 or WI1_RS12810 or WI1_RS12765)

11. UDP-N-acetylglucosamine acyltransferase, EC 2.3.1.129
   (R)-3-Hydroxytetradecanoyl-[acyl-carrier protein] + UDP-N-acetyl-alpha-D-glucosamine(2-) ⇌ acyl carrier protein + UDP-3-O-(3-hydroxytetradecanoyl)-N-acetylglucosamine  (cytosol)
   Genes: WP_000565966.1 or WI1_RS21725

12. UDP-N-acetylglucosamine 1-carboxyvinyltransferase (EC 2.5.1.7)
   Phosphoenolpyruvate + UDP-N-acetyl-alpha-D-glucosamine(2-) ⇌ phosphate + UDP-N-acetyl-3-O-(1-carboxyvinyl)-D-glucosamine  (cytosol)
   Genes: WI1_RS07260 or WP_000357259.1

13. N-Acetylglucosamine-6-Phosphate Deacetylase, EC 3.5.1.25
   N-acetyl-D-glucosamine 6-phosphate(2-) + H2O → Acetate + D-Glucosamine 6-phosphate  (cytosol)
   Genes: WP_001298321.1 or WI1_RS19590 or WP_000271154.1

14. Glucosamine-6-Phosphate Deaminase, EC 3.5.99.6
   D-Glucosamine 6-phosphate + H2O → D-Fructose 6-phosphate + Ammonium  (cytosol)
   Genes: WP_001237080.1 or WI1_RS19585 or WP_001533735.1

15. Glutamine-Fructose-6-Phosphate Transaminase, EC 2.6.1.16
   D-Fructose 6-phosphate + L-glutamine → D-Glucosamine 6-phosphate + L-glutamate  (cytosol)
   Genes: 1169370.3.3758.peg

16. Hexosaminidase, EC 3.2.1.52
   N,N-diacetylchitobiose + H2O ⇌ 2 N-acetyl-D-glucosamine  (cytosol)
   Genes: WP_000529308.1

17. UDPglucosamine 4-epimerase
   UDP-glucosamine ⇌ UDP-galactosamine  (cytosol)
   Genes: WP_001265443.1 or WI1_RS19225 or WI1_RS12810 or WI1_RS12765

18. Hexokinase (D-Glucosamine:ATP), EC 2.7.1.1, 2.7.1.8
   ATP + D-Glucosamine → ADP + D-Glucosamine 6-phosphate + H+  (cytosol)
   Genes: WP_001207098.1 or WI1_RS12170

Subsystem: Aminosugar metabolism